Amino sugar and nucleotide sugar metabolism in Limosilactobacillus fermentum
Subsystem of Lactobacillus fermentum 28-3-CHN (Tjmoutinho/Lactobacillus), a genome-scale metabolic model of Limosilactobacillus fermentum. It holds 10 reactions and 8 genes.
The model file names no subsystems; reactions are grouped by the subsystem or pathway that their identifiers have in BiGG, VMH, KEGG or MetaCyc, so a group may be only a fragment of its pathway.

- CDPparatose <-> CDPtyvelose in the cytosol. CDP-3,6-dideoxy-D-glucose 2-epimerase (EC 5.1.3.10), encoded by 575599_._3_._peg_._381.
- NADP + UDP-MurNAc <-> NADPH + H+ + UDP-N-acetylglucosamine enolpyruvate in the cytosol. UDP-N-acetylmuramate:NADP+ oxidoreductase (EC 1.1.1.158, 1.3.1.98), encoded by 575599_._3_._peg_._1139.
- UDP-N-acetylglucosamine + Phosphoenolpyruvate <-> Phosphate + UDP-N-acetylglucosamine enolpyruvate in the cytosol. Phosphoenolpyruvate:UDP-N-acetyl-D-glucosamine 1-carboxyvinyl-transferase (EC 2.5.1.7), encoded by 575599_._3_._peg_._1327 or 575599_._3_._peg_._1742.
- Acetyl-CoA + D-Glucosamine1-phosphate -> CoA + H+ + N-Acetyl-D-glucosamine1-phosphate in the cytosol. Acetyl-CoA:D-glucosamine-1-phosphate N-acetyltransferase (EC 2.3.1.157), encoded by 575599_._3_._peg_._1734 and 575599_._3_._peg_._1734.
- UTP + N-Acetyl-D-glucosamine1-phosphate <-> PPi + UDP-N-acetylglucosamine in the cytosol. UTP:N-acetyl-alpha-D-glucosamine-1-phosphate uridylyltransferase (EC 2.7.7.23), encoded by 575599_._3_._peg_._1734 and 575599_._3_._peg_._1734.
- H2O + UDP-N-acetylglucosamine -> UDP + N-Acetyl-D-mannosamine in the cytosol. UDP-N-acetyl-D-glucosamine 2-epimerase (EC 3.2.1.183, 5.1.3.14), encoded by 575599_._3_._peg_._381.
- UDP-N-acetylglucosamine <-> UDP-N-acetyl-D-galactosamine in the cytosol. UDP-N-acetyl-D-glucosamine 4-epimerase (EC 5.1.3.2, 5.1.3.7), encoded by 575599_._3_._peg_._1225.
- UDP-N-acetylglucosamine <-> UDP-N-acetyl-D-mannosamine in the cytosol. UDP-N-acetyl-D-glucosamine 2-epimerase (EC 5.1.3.14), encoded by 575599_._3_._peg_._381.
- ATP + D-Galacturonate <-> ADP + H+ + D-Galacturonate 1-phosphate in the cytosol. ATP:D-galacturonate 1-phosphotransferase (EC 2.7.1.44), encoded by 575599_._3_._peg_._1535.
- D-Glucosamine1-phosphate <-> D-Glucosamine phosphate in the cytosol. D-Glucosamine 1-phosphate 1,6-phosphomutase (EC 5.4.2.10), encoded by 575599_._3_._peg_._1136.

Genes: 575599_._3_._peg_._381, 575599_._3_._peg_._1225, 575599_._3_._peg_._1139, 575599_._3_._peg_._1327, 575599_._3_._peg_._1742, 575599_._3_._peg_._1734, 575599_._3_._peg_._1535, 575599_._3_._peg_._1136